One subsystem of KBase model GCF_000008185.1, a genome-scale metabolic model of Treponema denticola ATCC 35405: 22 reactions and 8 genes.
The model file names no subsystems; reactions are grouped by the subsystem or pathway that their identifiers have in BiGG, VMH, KEGG or MetaCyc, so a group may be only a fragment of its pathway.

- ATP + H2CO3 + Holo-[carboxylase] <-> ADP + Phosphate + H+ + Carboxybiotin-carboxyl-carrier protein in the cytosol. biotin-carboxyl-carrier-protein:carbon-dioxide ligase (ADP-forming) (EC 6.3.4.14), encoded by TDE_RS02865 [TDE0591] and accB [TDE0592] and TDE_RS00215 [TDE0041].
- CoA + H+ + hexadecanoyl-acp <-> Palmitoyl-CoA + ACP in the cytosol. [Acyl-carrier-protein] acetyltransferase, encoded by TDE_RS02910 [TDE0601].
- H+ + Malonyl-CoA + ACP <-> CoA + Malonyl-acyl-carrierprotein- in the cytosol. Malonyl-CoA:[acyl-carrier-protein] S-malonyltransferase (EC 2.3.1.39, 2.3.1.85, 2.3.1.86), encoded by TDE_RS02910 [TDE0601].
- Butyryl-ACP + Malonyl-acyl-carrierprotein- -> CO2 + 3-Oxohexanoyl-[acp] + ACP in the cytosol. butyryl-[acyl-carrier protein]:malonyl-[acyl-carrier-protein] C-acyltransferase (decarboxylating) (EC 2.3.1.179, 2.3.1.180, 2.3.1.41), encoded by TDE_RS02915 [TDE0602].
- NADP + D-3-Hydroxyhexanoyl-[acp] <-> NADPH + 3-Oxohexanoyl-[acp] in the cytosol. (3R)-3-Hydroxyhexanoyl-[acyl-carrier-protein]:NADP+ oxidoreductase (EC 1.1.1.100, 2.3.1.85, 2.3.1.86), encoded by fabG [TDE0598].
- Acetyl-CoA + ACP <-> CoA + Acetyl-ACP in the cytosol. acetyl-CoA:[acyl-carrier-protein] S-acetyltransferase (EC 2.3.1.179, 2.3.1.180, 2.3.1.38), encoded by TDE_RS02915 [TDE0602].
- Malonyl-acyl-carrierprotein- + Acetyl-ACP -> CO2 + Acetoacetyl-ACP + ACP in the cytosol. Acyl-[acyl-carrier-protein]:malonyl-[acyl-carrier-protein] C-acyltransferase (decarboxylating) (EC 2.3.1.179, 2.3.1.180, 2.3.1.41), encoded by TDE_RS02915 [TDE0602].
- NADP + (R)-3-Hydroxybutanoyl-[acyl-carrier protein] <-> NADPH + Acetoacetyl-ACP in the cytosol. (3R)-3-Hydroxybutanoyl-[acyl-carrier protein]:NADP+ oxidoreductase (EC 1.1.1.100, 2.3.1.85, 2.3.1.86), encoded by fabG [TDE0598].
- H2O + 2 NADP + CO2 + Myristoyl-ACP + ACP -> 2 NADPH + 2 H+ + Dodecanoyl-ACP + Malonyl-acyl-carrierprotein- in the cytosol. fatty-acyl-ACP synthase (n-C14:0ACP), mitochondrial, no gene assigned.
- Dodecanoyl-ACP + Malonyl-acyl-carrierprotein- -> CO2 + 3-oxotetradecanoyl-acp + ACP in the cytosol. dodecanoyl-[acyl-carrier-protein]:malonyl-[acyl-carrier-protein] C-acyltransferase (decarboxylating) (EC 2.3.1.179, 2.3.1.180, 2.3.1.41), encoded by TDE_RS02915 [TDE0602].
- NADP + HMA <-> NADPH + 3-oxotetradecanoyl-acp in the cytosol. (3R)-3-Hydroxytetradecanoyl-[acyl-carrier-protein]:NADP+ oxidoreductase (EC 1.1.1.100, 2.3.1.85, 2.3.1.86), encoded by fabG [TDE0598].
- H+ + Hexanoyl-ACP + Malonyl-acyl-carrierprotein- -> CO2 + 3-oxooctanoyl-acp + ACP in the cytosol. hexanoyl-[acyl-carrier protein]:malonyl-[acyl-carrier-protein] C-acyltransferase (decarboxylating) (EC 2.3.1.179, 2.3.1.180, 2.3.1.41), encoded by TDE_RS02915 [TDE0602].
- NADP + (R)-3-Hydroxyoctanoyl-[acyl-carrier protein] <-> NADPH + H+ + 3-oxooctanoyl-acp in the cytosol. (3R)-3-Hydroxyoctanoyl-[acyl-carrier-protein]:NADP+ oxidoreductase (EC 1.1.1.100, 2.3.1.85, 2.3.1.86), encoded by fabG [TDE0598].
- Decanoyl-ACP + Malonyl-acyl-carrierprotein- -> CO2 + 3-oxododecanoyl-acp + ACP in the cytosol. Decanoyl-[acyl-carrier protein]:malonyl-[acyl-carrier-protein] C-acyltransferase (decarboxylating) (EC 2.3.1.179, 2.3.1.180, 2.3.1.41), encoded by TDE_RS02915 [TDE0602].
- NADP + D-3-Hydroxydodecanoyl-[acp] <-> NADPH + 3-oxododecanoyl-acp in the cytosol. (3R)-3-Hydroxydodecanoyl-[acyl-carrier-protein]:NADP+ oxidoreductase (EC 1.1.1.100, 2.3.1.85, 2.3.1.86), encoded by fabG [TDE0598].
- Myristoyl-ACP + Malonyl-acyl-carrierprotein- -> CO2 + 3-oxohexadecanoyl-acp + ACP in the cytosol. Tetradecanoyl-[acyl-carrier protein]:malonyl-[acyl-carrier-protein] C-acyltransferase (decarboxylating) (EC 2.3.1.179, 2.3.1.180, 2.3.1.41), encoded by TDE_RS02915 [TDE0602].
- NADP + R-3-hydroxypalmitoyl-acyl-carrierprotein- <-> NADPH + 3-oxohexadecanoyl-acp in the cytosol. (3R)-3-Hydroxypalmitoyl-[acyl-carrier-protein]:NADP+ oxidoreductase (EC 1.1.1.100, 2.3.1.85, 2.3.1.86), encoded by fabG [TDE0598].
- Octanoyl-ACP + Malonyl-acyl-carrierprotein- -> CO2 + 3-oxodecanoyl-acp + ACP in the cytosol. Octanoyl-[acyl-carrier protein]:malonyl-[acyl-carrier-protein] C-acyltransferase (decarboxylating) (EC 2.3.1.179, 2.3.1.180, 2.3.1.41), encoded by TDE_RS02915 [TDE0602].
- NADP + (R)-3-Hydroxydecanoyl-[acyl-carrier protein] <-> NADPH + H+ + 3-oxodecanoyl-acp in the cytosol. (3R)-3-Hydroxydecanoyl-[acyl-carrier-protein]:NADP+ oxidoreductase (EC 1.1.1.100, 2.3.1.85, 2.3.1.86), encoded by fabG [TDE0598].
- ATP + CoA + hexadecenoate -> PPi + AMP + Hexadecenoyl-CoA in the cytosol. fatty-acid--CoA ligase (hexadecenoate), peroxisomal, encoded by TDE_RS08345 [TDE1742] and TDE_RS10340 [TDE2186].
- ATP + CoA + Palmitate -> PPi + AMP + H+ + Palmitoyl-CoA in the cytosol. Palmitate:CoA ligase (AMP-forming) (EC 6.2.1.3), encoded by TDE_RS08345 [TDE1742] and TDE_RS10340 [TDE2186].
- 2 H2O + NADP + Tetradecenoyl-CoA -> NADPH + O2 + 2 H+ + Myristoyl-CoA in the cytosol. Myristicoyl-CoA desaturase (n-C14:0CoA -> n-C14:1CoA), no gene assigned.

Genes: TDE_RS02915, TDE_RS02865, accB, TDE_RS00215, TDE_RS02910, fabG, TDE_RS08345, TDE_RS10340

Subsystem: Fatty acid biosynthesis